# Thiamine metabolism - Streptococcus pneumoniae Taiwan19F-14 (serotype 19F)
KEGG pathway snt00730
Organism: Streptococcus pneumoniae Taiwan19F-14 (serotype 19F) (Prokaryotes > Bacteria > Bacilli > Streptococcus)
Projected from a reference pathway through KEGG orthologs, so not all of it need apply to this organism.
Class: Metabolism > Metabolism of cofactors and vitamins

Thiamine salvage pathway, HMP/HET => TMP (module M00899, complete in this genome):
1) 5-(2-Hydroxyethyl)-4-methylthiazole => 4-Methyl-5-(2-phosphooxyethyl)thiazole. ATP + 5-(2-Hydroxyethyl)-4-methylthiazole <=> ADP + 4-Methyl-5-(2-phosphooxyethyl)thiazole (R04448, EC 2.7.1.50). Catalysed by hydroxyethylthiazole kinase: thiM (SPT_0733), SPT_0740.
2) New starting compound: 4-Amino-5-hydroxymethyl-2-methylpyrimidine => 4-Amino-2-methyl-5-(phosphooxymethyl)pyrimidine. ATP + 4-Amino-5-hydroxymethyl-2-methylpyrimidine <=> ADP + 4-Amino-2-methyl-5-(phosphooxymethyl)pyrimidine (R03471, EC 2.7.1.49). Catalysed by hydroxymethylpyrimidine/phosphomethylpyrimidine kinase: thiD (SPT_0742).
3) 4-Amino-2-methyl-5-(phosphooxymethyl)pyrimidine => 4-Amino-5-hydroxymethyl-2-methylpyrimidine diphosphate. ATP + 4-Amino-2-methyl-5-(phosphooxymethyl)pyrimidine <=> ADP + 4-Amino-5-hydroxymethyl-2-methylpyrimidine diphosphate (R04509, EC 2.7.4.7). Catalysed by hydroxymethylpyrimidine/phosphomethylpyrimidine kinase: thiD.
4) 4-Amino-5-hydroxymethyl-2-methylpyrimidine diphosphate + 4-Methyl-5-(2-phosphooxyethyl)thiazole => Thiamin monophosphate. 4-Amino-5-hydroxymethyl-2-methylpyrimidine diphosphate + 4-Methyl-5-(2-phosphooxyethyl)thiazole <=> Diphosphate + Thiamin monophosphate (R03223, EC 2.5.1.3). Catalysed by thiamine-phosphate pyrophosphorylase: thiE1 (SPT_0734), thiE2 (SPT_0741).

Further reactions:
* Adenylyl-[sulfur-carrier protein] => Thiocarboxy-[sulfur-carrier protein]. [Enzyme]-S-sulfanylcysteine + Adenylyl-[sulfur-carrier protein] + Reduced acceptor <=> AMP + Thiocarboxy-[sulfur-carrier protein] + [Enzyme]-cysteine + Acceptor (R07461, EC 2.8.1.4). Catalysed by tRNA uracil 4-sulfurtransferase: thiI (SPT_1320).
* 4-Amino-5-hydroxymethyl-2-methylpyrimidine diphosphate + 2-(2-Carboxy-4-methylthiazol-5-yl)ethyl phosphate => Thiamin monophosphate. 4-Amino-5-hydroxymethyl-2-methylpyrimidine diphosphate + 2-(2-Carboxy-4-methylthiazol-5-yl)ethyl phosphate <=> Thiamin monophosphate + Diphosphate + CO2 (R10712, EC 2.5.1.3). Catalysed by thiamine-phosphate pyrophosphorylase: thiE1, thiE2.
* Thiamin monophosphate => Thiamine. Thiamin monophosphate + H2O <=> Thiamine + Orthophosphate (R02135, EC 3.1.3.100). Catalysed by ribosome biogenesis GTPase / thiamine phosphate phosphatase: rsgA (SPT_1963).
* Thiamine => Thiamin diphosphate. ATP + Thiamine <=> AMP + Thiamin diphosphate (R00619, EC 2.7.6.2). Catalysed by thiamine pyrophosphokinase: SPT_1961.
* Thiamin diphosphate => Thiamin monophosphate. Thiamin diphosphate + H2O <=> Thiamin monophosphate + Orthophosphate (R00615, EC 3.6.1.-). Catalysed by ribosome biogenesis GTPase / thiamine phosphate phosphatase: rsgA.
* Thiamin diphosphate => Thiamin triphosphate. Thiamin diphosphate + ADP <=> Thiamin triphosphate + AMP (R11319, EC 2.7.4.3). Catalysed by adenylate kinase: SPT_0277.
* Thiamine => 4-Amino-5-hydroxymethyl-2-methylpyrimidine + 5-(2-Hydroxyethyl)-4-methylthiazole. Thiamine + H2O <=> 4-Amino-5-hydroxymethyl-2-methylpyrimidine + 5-(2-Hydroxyethyl)-4-methylthiazole + H+ (R02133, EC 3.5.99.2). Catalysed by thiaminase (transcriptional activator TenA): SPT_0732, SPT_0738.
* 4-Amino-5-aminomethyl-2-methylpyrimidine => 4-Amino-5-hydroxymethyl-2-methylpyrimidine. 4-Amino-5-aminomethyl-2-methylpyrimidine + H2O <=> 4-Amino-5-hydroxymethyl-2-methylpyrimidine + Ammonia (R09993, EC 3.5.99.2). Catalysed by thiaminase (transcriptional activator TenA): SPT_0732, SPT_0738.
* [Enzyme]-cysteine + L-Cysteine => [Enzyme]-S-sulfanylcysteine. [Enzyme]-cysteine + L-Cysteine <=> [Enzyme]-S-sulfanylcysteine + L-Alanine (R07460, EC 2.8.1.7). Catalysed by cysteine desulfurase: SPT_1139, SPT_1321.

Modules complete in this genome:
* Thiamine salvage pathway, HMP/HET => TMP (M00899)
